Phenylalanine, tyrosine and tryptophan biosynthesis in an organism or community that the file does not name
Subsystem of sbicolor_plastidial_model_noOrganellar (samseaver/omic_amn_mm), a genome-scale metabolic model of an organism or community that the file does not name. It holds 18 reactions and 33 genes.
The model file names no subsystems; reactions are grouped by the subsystem or pathway that their identifiers have in BiGG, VMH, KEGG or MetaCyc, so a group may be only a fragment of its pathway.

1. Phosphoenolpyruvate:D-erythrose-4-phosphate, EC 2.5.1.54, 4.1.2.15
   D-Erythrose4-phosphate + H2O + Phosphoenolpyruvate -> DAHP + Phosphate  (d0)
   Genes: Sobic.007G225700

2. 2-Dehydro-3-deoxy-D-arabino-heptonate 7-phosphate phosphate-lyase, EC 4.2.3.4
   DAHP -> 5-Dehydroquinate + Phosphate  (d0)
   Genes: Sobic.002G279700

3. 3-Dehydroquinate hydro-lyase, EC 4.2.1.10
   5-Dehydroquinate -> H2O + 3-Dehydroshikimate  (d0)
   Genes: Sobic.008G116000 or Sobic.008G116100 or Sobic.003G169900

4. Shikimate:NADP+ 5-oxidoreductase, EC 1.1.1.25, 1.1.1.282
   NADP + Shikimate <-> 3-Dehydroshikimate + NADPH + H+  (d0)
   Genes: Sobic.008G116000 or Sobic.008G116100 or Sobic.003G169900

5. ATP:shikimate 3-phosphotransferase, EC 2.7.1.71
   Shikimate + ATP -> 3-phosphoshikimate + ADP + H+  (d0)
   Genes: Sobic.004G236300 or Sobic.006G235500

6. Phosphoenolpyruvate:3-phosphoshikimate, EC 2.5.1.19
   Phosphoenolpyruvate + 3-phosphoshikimate <-> Phosphate + 5-O--1-Carboxyvinyl-3-phosphoshikimate  (d0)
   Genes: Sobic.010G023800

7. 5-O-(1-Carboxyvinyl)-3-phosphoshikimate phosphate-lyase, EC 4.2.3.5
   5-O--1-Carboxyvinyl-3-phosphoshikimate -> Chorismate + Phosphate  (d0)
   Genes: Sobic.001G433700

8. Chorismate pyruvatemutase, EC 5.4.99.5
   Chorismate -> Prephenate  (d0)
   Genes: Sobic.003G306100

9. Prephenate hydro-lyase (decarboxylating), EC 4.2.1.51, 4.2.1.91
   Prephenate + H+ -> H2O + CO2 + Phenylpyruvate  (d0)
   Genes: Sobic.002G133100 or Sobic.006G066200 or Sobic.001G410000

10. Aromatic amino acid transferase, EC 2.6.1.79
   L-Glutamate + Prephenate <-> 2-Oxoglutarate + Pretyrosine  (d0)
   Genes: Sobic.003G370800 or Sobic.009G149400

11. L-Arogenate hydro-lyase (decarboxylating), EC 4.2.1.51, 4.2.1.91
   Pretyrosine + H+ -> H2O + CO2 + L-Phenylalanine  (d0)
   Genes: Sobic.002G133100 or Sobic.006G066200 or Sobic.001G410000

12. L-arogenate:NADP+ oxidoreductase, EC 1.3.1.78, 1.3.1.79
   NADP + Pretyrosine -> NADPH + CO2 + L-Tyrosine  (d0)
   Genes: Sobic.010G160400 or Sobic.010G258500 or Sobic.010G258700

13. ANS, EC 4.1.3.27
   L-Glutamine + Chorismate -> Pyruvate + L-Glutamate + H+ + Anthranilate  (d0)
   Genes: (Sobic.001G112700 or Sobic.006G109100) and (Sobic.001G029300 or Sobic.001G427700)

14. N-(5-Phospho-D-ribosyl)anthranilate:pyrophosphate, EC 2.4.2.18
   Anthranilate + PRPP -> N-5-phosphoribosyl-anthranilate + PPi + H+  (d0)
   Genes: Sobic.001G523800

15. IGPS:PRAI (indole-3-glycerol-phosphate synthetase/N-5'-phosphoribosylanthranilate isomerase complex), EC 5.3.1.24
   N-5-phosphoribosyl-anthranilate <-> 1-(2-carboxyphenylamino)-1-deoxyribulose 5-phosphate  (d0)
   Genes: Sobic.004G118400 or Sobic.010G147500

16. 1-(2-Carboxyphenylamino)-1-deoxy-D-ribulose-5-phosphate, EC 4.1.1.48
   1-(2-carboxyphenylamino)-1-deoxyribulose 5-phosphate + H+ -> Indoleglycerol phosphate + H2O + CO2  (d0)
   Genes: Sobic.007G086600 or Sobic.002G160600 or Sobic.006G112600 or Sobic.004G143900

17. (1S,2R)-1-C-(indol-3-yl)glycerol 3-phosphate, EC 4.1.2.8, 4.2.1.20
   Indoleglycerol phosphate <-> Glyceraldehyde3-phosphate + indol  (d0)
   Genes: Sobic.001G056500 or Sobic.001G056400 or Sobic.002G054700

18. L-Serine hydro-lyase (adding indoleglycerol-phosphate), EC 4.2.1.122, 4.2.1.20
   indol + L-Serine <-> L-Tryptophan + H2O  (d0)
   Genes: Sobic.007G032000

Genes: Sobic.001G523800, Sobic.002G133100, Sobic.006G066200, Sobic.001G410000, Sobic.001G433700, Sobic.003G306100, Sobic.007G225700, Sobic.004G236300, Sobic.006G235500, Sobic.008G116000, Sobic.008G116100, Sobic.003G169900, Sobic.002G279700, Sobic.010G023800, Sobic.007G086600, Sobic.002G160600, Sobic.006G112600, Sobic.004G143900, Sobic.010G160400, Sobic.010G258500, Sobic.010G258700, Sobic.007G032000, Sobic.001G112700, Sobic.006G109100, Sobic.001G029300, Sobic.001G427700, Sobic.004G118400, Sobic.010G147500, Sobic.003G370800, Sobic.009G149400, Sobic.001G056500, Sobic.001G056400, Sobic.002G054700